A KEGG organism pathway
Organism: Burkholderia mallei FMH 23344 (Prokaryotes > Bacteria > Betaproteobacteria > Burkholderia)
Derived from the reference map by orthology, which does not show that the pathway is active here.

[Genes]
- recJ (DM51_1385): single-stranded-DNA-specific exonuclease RecJ [K07462; EC 3.1.-.-]
- ssb (DM51_2690): single-stranded DNA-binding family protein [K03111]
- recO (DM51_334): DNA repair protein RecO [K03584]
- recR (DM51_1076): recombination protein RecR [K06187]
- recA (DM51_69): protein RecA [K03553]
- polA (DM51_4054): DNA polymerase I [K02335; EC 2.7.7.7]
- ruvA (DM51_1995): Holliday junction DNA helicase RuvA [K03550]
- ruvB (DM51_1994): Holliday junction DNA helicase RuvB [K03551; EC 5.6.2.4]
- ruvC (DM51_1996): crossover junction endodeoxyribonuclease RuvC [K01159; EC 3.1.21.10]
- recG (DM51_2029): ATP-dependent DNA helicase RecG [K03655; EC 5.6.2.4]
- recB (DM51_1454): exodeoxyribonuclease V, beta subunit [K03582; EC 3.1.11.5]
- recC (DM51_1455): exodeoxyribonuclease V, gamma subunit [K03583; EC 3.1.11.5]
- recD (DM51_1453): exodeoxyribonuclease V, alpha subunit [K03581; EC 3.1.11.5]
- dnaE (DM51_1587): DNA polymerase III, alpha subunit [K02337; EC 2.7.7.7]
- dnaN (DM51_2992): DNA polymerase III, beta subunit [K02338; EC 2.7.7.7]
- dnaX (DM51_1078): DNA polymerase III, subunit gamma and tau [K02343; EC 2.7.7.7]
- holA (DM51_2087): DNA polymerase III, delta subunit [K02340; EC 2.7.7.7]
- holB (DM51_1136): DNA polymerase III, delta' subunit [K02341; EC 2.7.7.7]
- dnaQ (DM51_529): DNA polymerase III, epsilon subunit [K02342; EC 2.7.7.7]
- DM51_447: DNA polymerase III chi subunit, HolC family protein [K02339; EC 2.7.7.7]
- priA (DM51_2574): primosomal protein N' [K04066; EC 5.6.2.4]
- DM51_1116: putative primosomal replication protein n [K02686]

This pathway is Homologous recombination - Burkholderia mallei FMH 23344.
KEGG pathway bmaf03440
Class: Genetic Information Processing > Replication and repair
